One subsystem of 1496.3131.PATRIC.KEGGprot.bhi (csbl/cdifficile_diet_interactions), a genome-scale metabolic model of an organism or community that the file does not name: 43 reactions.
The model file names no subsystems; reactions are grouped by the subsystem or pathway that their identifiers have in BiGG, VMH, KEGG or MetaCyc, so a group may be only a fragment of its pathway.

reaction | equation | compartment | EC | gene rule | PMID
L-arginine transport via diffusion (extracellular to periplasm) | L-Arginine [extracellular] ⇌ L-Arginine [cytosol] | several | - | - | -
sodium independent glutamine/arginine exchange | L-Arginine [extracellular] + L-Glutamine [extracellular] ⇌ L-Arginine [cytosol] + L-Glutamine [cytosol] | several | - | - | -
Pantothenate transport via diffusion (extracellular to periplasm) | PAN [extracellular] ⇌ PAN [cytosol] | several | - | - | -
manganese transport in via permease (no H+) | Mn2+ [extracellular] ⇌ Mn2+ [cytosol] | several | - | - | -
L-lysine transport via diffusion (extracellular to periplasm) | L-Lysine [extracellular] ⇌ L-Lysine [cytosol] | several | - | - | -
TRANS-RXN0-240.cp | BIOT [extracellular] ⇌ BIOT [cytosol] | several | - | - | -
Folate Transport (Plasma Membrane) | Folate [extracellular] ⇌ Folate [cytosol] | several | - | - | -
cobalt (Co+2) transport via diffusion (extracellular to periplasm) | Co2+ [extracellular] ⇌ Co2+ [cytosol] | several | - | - | -
calcium (Ca+2) transport via diffusion (extracellular to periplasm) | Ca2+ [extracellular] ⇌ Ca2+ [cytosol] | several | - | - | -
L-isoleucine transport via diffusion (extracellular to periplasm) | L-Isoleucine [extracellular] ⇌ L-Isoleucine [cytosol] | several | - | - | -
Cotransport of L-methionine and H+ | 2 H+ [extracellular] + 2 L-Methionine [extracellular] ⇌ 2 L-Methionine [cytosol] + 2 H+ [cytosol] | several | - | - | -
Chloride/Proton Antiport | 2 Cl- [extracellular] + H+ [extracellular] ⇌ H+ [cytosol] + 2 Cl- [cytosol] | several | - | - | -
nitrite Reductase (Menaquinole-8, periplasm) | 3 Menaquinol 8 [extracellular] + H+ [extracellular] + Nitrite [extracellular] → 3 Menaquinone 8 [cytosol] + 2 H2O [cytosol] + NH3 [cytosol] | several | - | - | -
Trithionate Reductase | Trithionate [extracellular] + Menaquinol 8 [extracellular] ⇌ Sulfite [cytosol] + H2S2O3 [cytosol] + Menaquinone 8 [cytosol] | several | - | - | -
sulfate transport exchange via proton symport | Sulfite [extracellular] + H+ [extracellular] ⇌ H+ [cytosol] + Sulfite [cytosol] | several | - | - | -
Cotransport of L-histidine and H+ | 2 L-Histidine [extracellular] + 2 H+ [extracellular] ⇌ 2 H+ [cytosol] + 2 L-Histidine [cytosol] | several | - | - | -
magnesium transport in/out via permease (no H+) | Mg [extracellular] ⇌ Mg [cytosol] | several | 1.A.35.-.- | - | -
- | L-Glutamate [extracellular] + L-Proline [extracellular] ⇌ L-Glutamate [cytosol] + L-Proline [cytosol] | several | - | - | -
Cotransport of L-glutamate and H+ | 2 L-Glutamate [extracellular] + 2 H+ [extracellular] ⇌ 2 L-Glutamate [cytosol] + 2 H+ [cytosol] | several | - | - | -
Aspartate-glutamate transporter | L-Glutamate [extracellular] + L-Aspartate [extracellular] ⇌ L-Glutamate [cytosol] + L-Aspartate [cytosol] | several | - | - | -
Trans-Rxnbwi-115454.Ce | Sucrose [extracellular] ⇌ Sucrose [cytosol] | several | - | - | -
Riboflavin permease | Riboflavin [extracellular] ⇌ Riboflavin [cytosol] | several | - | - | -
Vitamin B6 Transport (Plasma Membrane) | Pyridoxol [extracellular] ⇌ Pyridoxol [cytosol] | several | - | - | -
D-Glucose 6-phosphate transport via proton symport | D-glucose-6-phosphate [extracellular] + H+ [extracellular] ⇌ H+ [cytosol] + D-glucose-6-phosphate [cytosol] | several | - | - | -
Glucose-6-phosphate transport via phosphate antiport | D-glucose-6-phosphate [extracellular] + 2 Phosphate [extracellular] ⇌ 2 Phosphate [cytosol] + D-glucose-6-phosphate [cytosol] | several | - | - | -
sodium proton antiporter (H:NA is 1.5) | 3 H+ [extracellular] + 2 Na+ [extracellular] ⇌ 3 H+ [cytosol] + 2 Na+ [cytosol] | several | - | - | -
Hypoxanthine transport via diffusion (extracellular to periplasm) | HYXN [extracellular] ⇌ HYXN [cytosol] | several | - | - | -
Trans-Rxnbwi-115362.Ce.Maizeexp.Val_Val | L-Valine [extracellular] ⇌ L-Valine [cytosol] | several | - | - | -
RXN0-5267.cp | 4 H+ [extracellular] ⇌ 4 H+ [cytosol] | several | - | - | -
tryptophan uptake | L-Tryptophan [extracellular] ⇌ L-Tryptophan [cytosol] | several | - | - | -
L-tyrosine transport via diffusion (extracellular to periplasm) | L-Tyrosine [extracellular] ⇌ L-Tyrosine [cytosol] | several | - | - | -
cytosine transport via diffusion (extracellular to periplasm) | Cytosine [extracellular] ⇌ Cytosine [cytosol] | several | - | - | -
Cotransport of L-phenylalanine and H+ | 2 L-Phenylalanine [extracellular] + 2 H+ [extracellular] ⇌ 2 L-Phenylalanine [cytosol] + 2 H+ [cytosol] | several | - | - | -
Nicotinamide Transport | Nicotinamide [extracellular] ⇌ Nicotinamide [cytosol] | several | - | - | -
Cotransport of L-leucine and H+ | 2 H+ [extracellular] + 2 L-Leucine [extracellular] ⇌ 2 H+ [cytosol] + 2 L-Leucine [cytosol] | several | - | - | -
Trans-Rxnbwi-115637.Ce.Maizeexp.Asn_Asn | H+ [extracellular] + L-Asparagine [extracellular] ⇌ H+ [cytosol] + L-Asparagine [cytosol] | several | - | - | -
Nitrate reductase (Menaquinol-8) (periplasm) | H+ [extracellular] + Nitrate [extracellular] + Menaquinol 8 [extracellular] → H2O [cytosol] + Nitrite [cytosol] + Menaquinone 8 [cytosol] | several | - | - | -
Cotransport of L-serine and H+ | 2 L-Serine [extracellular] + 2 H+ [extracellular] ⇌ 2 L-Serine [cytosol] + 2 H+ [cytosol] | several | - | - | -
Atp Phosphohydrolase (Polar-Amino-Acid-Importing) | L-Threonine [extracellular] + H2O [extracellular] + ATP [cytosol] → ADP [cytosol] + Phosphate [cytosol] + H+ [cytosol] + L-Threonine [cytosol] | several | 3.6.3.21 | - | -
Cotransport of L-cysteine and H+ | 2 H+ [extracellular] + 2 L-Cysteine [extracellular] ⇌ 2 H+ [cytosol] + 2 L-Cysteine [cytosol] | several | - | - | -
D-Glucose-ABC transport | D-Glucose [extracellular] + H2O [extracellular] + ATP [cytosol] → ADP [cytosol] + Phosphate [cytosol] + D-Glucose [cytosol] + H+ [cytosol] | several | 7.5.2.- | - | -
Cotransport of L-alanine and H+ | 2 L-Alanine [extracellular] + 2 H+ [extracellular] ⇌ 2 L-Alanine [cytosol] + 2 H+ [cytosol] | several | - | - | -
Cotransport of L-glycine and H+ | 2 Glycine [extracellular] + 2 H+ [extracellular] ⇌ 2 Glycine [cytosol] + 2 H+ [cytosol] | several | - | - | -

Subsystem: Transport